1437008.3 (emmamglass/PATHGENN): Histidine metabolism
Organism: Streptococcus pyogenes STAB1102
5 reactions and 6 genes.
The model file names no subsystems; reactions are grouped by the subsystem or pathway that their identifiers have in BiGG, VMH, KEGG or MetaCyc, so a group may be only a fragment of its pathway.
Identifiers like sph:MGAS10270_Spy1837 are KEGG genes, often of other species, which seem to stand in for this genome's matching genes.

- 4-Imidazolone-5-propanoate ⇌ Urocanate + H2O in the cytosol. 4,5-Dihydro-4-oxo-5-imidazolepropanoate hydro-lyase (EC 4.2.1.49), encoded by sph:MGAS10270_Spy1837.
- 5-Formiminotetrahydrofolate + L-Glutamate ⇌ N-Formimino-L-glutamate + Tetrahydrofolate in the cytosol. 5-Formiminotetrahydrofolate:L-glutamate N-formiminotransferase (EC 2.1.2.5), encoded by spg:SpyM3_1774 or acf:AciM339_1462.
- H2O + 4-Imidazolone-5-propanoate → N-Formimino-L-glutamate in the cytosol. 4-imidazolone-5-propanoate amidohydrolase (EC 3.5.2.7), encoded by soz:Spy49_1723c.
- Formamide + L-Glutamate → N-Formimino-L-glutamate + H2O in the cytosol. N-Formimino-L-glutamate formiminohydrolase (EC 3.5.3.8), encoded by spg:SpyM3_1780.
- L-Histidine → Urocanate + NH3 in the cytosol. L-Histidine Ammonia-Lyase (Urocanate-Forming) (EC 4.3.1.3), encoded by sph:MGAS10270_Spy1843.

Genes: sph:MGAS10270_Spy1837, spg:SpyM3_1774, acf:AciM339_1462, soz:Spy49_1723c, spg:SpyM3_1780, sph:MGAS10270_Spy1843